Limonene and pinene degradation in Methylocystis bryophila
Subsystem of mbry_add_from_modelseed_3_2 (xinlia/BuildGEM), a genome-scale metabolic model of Methylocystis bryophila. It holds 7 reactions.
The model file names no subsystems; reactions are grouped by the subsystem or pathway that their identifiers have in BiGG, VMH, KEGG or MetaCyc, so a group may be only a fragment of its pathway.

1. Aldehyde:NAD+ oxidoreductase (rxn04234_c0), EC 1.2.1.3
   Perillaldehyde + H2O + NAD => Perillic acid + NADH + 2 H+  (cytosol)

2. trans-2-Methyl-5-isopropylhexa-2,5-dienoyl-CoA hydro-lyase (rxn04275_c0), EC 4.2.1.17
   trans-2-Methyl-5-isopropylhexa-2,5-dienoyl-CoA + H2O => 3-Hydroxy-2,6-dimethyl-5-methylene-heptanoyl-CoA  (cytosol)

3. cis-2-Methyl-5-isopropylhexa-2,5-dienoyl-CoA hydro-lyase (rxn04274_c0), EC 4.2.1.17
   cis-2-Methyl-5-isopropylhexa-2,5-dienoyl-CoA + H2O => 3-Hydroxy-2,6-dimethyl-5-methylene-heptanoyl-CoA  (cytosol)

4. monoterpene epsilon-lactone hydrolase (rxn04259_c0), EC 3.1.1.83
   (3S,6S)-6-Isopropenyl-3-methyl-2-oxo-oxepanone => (5S)-6-Hydroxy-5-isopropenyl-2-methylhexanoate  (cytosol)

5. 4-isopropenyl-7-methyloxepan-2-one lactonohydrolase (rxn14136_c0), EC 3.1.1.83
   (4S,7R)-4-Isopropenyl-7-methyl-2-oxo-oxepanone + H2O => (3S)-6-Hydroxy-3-isopropenyl-heptanoate + H+  (cytosol)

6. isopropenylmethyloxepan-2-one lactonohydrolase (rxn04257_c0), EC 3.1.1.83
   (3S,6R)-6-Isopropenyl-3-methyl-2-oxo-oxepanone => (5R)-6-Hydroxy-5-isopropenyl-2-methylhexanoate  (cytosol)

7. monoterpene epsilon-lactone hydrolase (rxn04256_c0), EC 3.1.1.83
   (4R,7R)-4-Isopropenyl-7-methyl-2-oxo-oxepanone => (3R)-6-Hydroxy-3-isopropenyl-heptanoate  (cytosol)